One subsystem of Eubacterium rectale ATCC 33656 (cgj-tang/MAMBO_MCMC_run), a genome-scale metabolic model of Agathobacter rectalis ATCC 33656: 21 reactions and 27 genes.
The model file names no subsystems; reactions are grouped by the subsystem or pathway that their identifiers have in BiGG, VMH, KEGG or MetaCyc, so a group may be only a fragment of its pathway.

- L-aspartate(1-) + GTP + IMP → N6-(1,2-Dicarboxyethyl)-AMP + GDP + 2 H+ + phosphate in the cytosol. adenylosuccinate synthase (EC 6.3.4.4), encoded by 657318.4.peg.1653 [g56] or 657318.4.peg.1926 [g57].
- N6-(1,2-Dicarboxyethyl)-AMP ⇌ AMP + Fumarate in the cytosol. adenylsuccinate lyase (EC 4.3.2.2), encoded by 657318.4.peg.676 [g55].
- (S)-2-[5-Amino-1-(5-phospho-D-ribosyl)imidazole-4-carboxamido]succinate ⇌ 5-Amino-1-(5-Phospho-D-ribosyl)imidazole-4-carboxamide + Fumarate in the cytosol. adenylosuccinate lyase (EC 4.3.2.2), encoded by 657318.4.peg.676 [g55].
- 10-Formyltetrahydrofolate + 5-Amino-1-(5-Phospho-D-ribosyl)imidazole-4-carboxamide ⇌ 5-Formamido-1-(5-phospho-D-ribosyl)imidazole-4-carboxamide + 5,6,7,8-Tetrahydrofolate in the cytosol. phosphoribosylaminoimidazolecarboxamide formyltransferase (EC 2.1.2.3), encoded by 657318.4.peg.1723 [g65].
- H2O + IMP ⇌ 5-Formamido-1-(5-phospho-D-ribosyl)imidazole-4-carboxamide in the cytosol. IMP cyclohydrolase (EC 3.5.4.10), encoded by 657318.4.peg.1723 [g65].
- (S)-dihydroorotate + Fumarate → Orotate + Succinate in the cytosol. Fumarate dependent DHORD (EC 1.3.98.1), no gene assigned.
- L-aspartate(1-) + Carbamoyl phosphate → N-Carbamoyl-L-aspartate + H+ + phosphate in the cytosol. aspartate carbamoyltransferase (EC 2.1.3.2), encoded by 657318.4.peg.2617 [g118].
- (S)-dihydroorotate + H2O ⇌ N-Carbamoyl-L-aspartate + H+ in the cytosol. dihydroorotase (EC 3.5.2.3), encoded by 657318.4.peg.617 [g221].
- ATP + L-glutamine + H2O + UTP → ADP + CTP + L-glutamate(1-) + 2 H+ + phosphate in the cytosol. CTP synthase (glutamine) (EC 6.3.4.2), encoded by 657318.4.peg.54 [g186].
- (S)-dihydroorotate + Ubiquinone-8 → Orotate + Ubiquinol-8 in the cytosol. dihydoorotic acid dehydrogenase (quinone8) (EC 1.3.5.2), encoded by 515619.16.peg.2265 [g217] and 515619.16.peg.2264 [g218].
- (S)-dihydroorotate + Menaquinone 8 → Menaquinol 8 + Orotate in the cytosol. dihydroorotic acid (menaquinone-8) (EC 1.3.5.2), encoded by 657318.4.peg.2496 [g219] and 657318.4.peg.2497 [g220].
- (S)-dihydroorotate + O2 → Hydrogen peroxide + Orotate in the cytosol. (S)-Dihydroorotateoxygen oxidoreductase (EC 1.3.3.1), encoded by 515619.16.peg.2265 [g217] and 515619.16.peg.2264 [g218].
- L-glutamine + H2O + 5-Phospho-alpha-D-ribose 1-diphosphate → L-glutamate(1-) + Diphosphate + 5-Phospho-beta-D-ribosylamine in the cytosol. glutamine phosphoribosyldiphosphate amidotransferase (EC 2.4.2.14), encoded by 657318.4.peg.677 [g299].
- H2O + IMP + NAD+ → H+ + NADH + Xanthosine 5'-phosphate in the cytosol. IMP dehydrogenase (EC 1.1.1.205), encoded by 657318.4.peg.2434 [g342].
- ATP + L-glutamine + H2O + Xanthosine 5'-phosphate → AMP + L-glutamate(1-) + GMP + 2 H+ + Diphosphate in the cytosol. GMP synthase (EC 6.3.5.2), encoded by 657318.4.peg.3090 [g309].
- dATP + GMP ⇌ dADP + GDP in the cytosol. guanylate kinase (GMPdATP) (EC 2.7.4.8), encoded by 515619.16.peg.2986 [g209] or 515619.16.peg.1509 [g210].
- H+ + Orotidine 5'-phosphate → CO2 + UMP in the cytosol. orotidine-5'-phosphate decarboxylase (EC 4.1.1.23), encoded by 657318.4.peg.2495 [g416].
- 5-amino-1-(5-phospho-D-ribosyl)imidazole-4-carboxylate + L-aspartate(1-) + ATP → (S)-2-[5-Amino-1-(5-phospho-D-ribosyl)imidazole-4-carboxamido]succinate + ADP + H+ + phosphate in the cytosol. phosphoribosylaminoimidazolesuccinocarboxamide synthase (EC 6.3.2.6), encoded by 657318.4.peg.678 [g465].
- ATP + N2-Formyl-N1-(5-phospho-D-ribosyl)glycinamide + L-glutamine + H2O → ADP + 2-(Formamido)-N1-(5-phospho-D-ribosyl)acetamidine + L-glutamate(1-) + H+ + phosphate in the cytosol. phosphoribosylformylglycinamidine synthase (EC 1.1.1.21), encoded by 657318.4.peg.686 [g466].
- ATP + 2-(Formamido)-N1-(5-phospho-D-ribosyl)acetamidine → ADP + 5-amino-1-(5-phospho-D-ribosyl)imidazole + 2 H+ + phosphate in the cytosol. phosphoribosylaminoimidazole synthase (EC 6.3.3.1), encoded by 657318.4.peg.1943 [g463].
- alpha-D-Ribose 5-phosphate + uracil ⇌ H2O + Pseudouridine 5-phosphate in the cytosol. yUMP synthetase (EC 4.2.1.70), encoded by ((515619.16.peg.1182 [g576] or 515619.16.peg.2734 [g577]) and 515619.16.peg.1772 [g578]) or (515619.16.peg.1517 [g579] and 515619.16.peg.1567 [g580] and 515619.16.peg.2029 [g581] and 515619.16.peg.1519 [g582]).

Subsystem: Purine and Pyrimidine Biosynthesis